Glyoxylate and dicarboxylate metabolism in Pseudoflavonifractor sp. An176
Subsystem of 1965572.0 (lanl/friendlyNets), a genome-scale metabolic model of Pseudoflavonifractor sp. An176. It holds 3 reactions and 6 genes.
The model file names no subsystems; reactions are grouped by the subsystem or pathway that their identifiers have in BiGG, VMH, KEGG or MetaCyc, so a group may be only a fragment of its pathway.

1. (3R)-3-Hydroxybutanoyl-CoA hydro-lyase, EC 4.2.1.55
   (R)-3-Hydroxybutanoyl-CoA <-> Crotonyl-CoA + H2O  (cytosol)
   Genes: WP_087231517.1

2. (R,R)-tartrate hydro-lyase (oxaloacetate-forming), EC 4.2.1.32
   Tartrate -> H2O + Oxaloacetate  (cytosol)
   Genes: WP_087228491.1 or WP_087234020.1

3. 2-Phosphoglycolate phosphohydrolase, EC 3.1.3.18
   2-Phosphoglycolate + H2O -> Glycolate + Phosphate  (cytosol)
   Genes: WP_087234483.1 or WP_087228639.1 or WP_087229142.1

Genes: WP_087231517.1, WP_087228491.1, WP_087234020.1, WP_087234483.1, WP_087228639.1, WP_087229142.1